Cardiolipin Biosynthesis CL(16:0/16:1(9Z)/20:3(11Z,14Z,17Z)/18:0) (SMP0223718)

Organism: Homo sapiens
Category: Metabolic

Reactions among these elements
1. Dihydroxyacetone phosphate + NADH => Glycerol 3-phosphate + NAD; catalyst: Glycerol-3-phosphate dehydrogenase [NAD(+)], cytoplasmic (GPD1)

Proteins
Glycerol-3-phosphate dehydrogenase [NAD(+)], cytoplasmic (GPD1, P21695); 1-Acyl-sn-glycerol-3-phosphate acyltransferase epsilon (AGPAT5, Q9NUQ2); Phosphatidate cytidylyltransferase 2 (CDS2, O95674); CDP-diacylglycerol--glycerol-3-phosphate 3-phosphatidyltransferase, mitochondrial (PGS1, Q32NB8); Phosphatidylglycerophosphatase and protein-tyrosine phosphatase 1 (PTPMT1, Q8WUK0); Cardiolipin synthase (CRLS1, Q9UJA2); Glycerol-3-phosphate acyltransferase

Genes in the diagram
GPAM

Metabolites
CDP-DG(14:0/14:0); CDP-DG(16:0/14:0); Coenzyme A; Cytidine monophosphate; Cytidine triphosphate; Dihydroxyacetone phosphate; Glycerol 3-phosphate; Hydrogen Ion; LysoPA(16:0/0:0); NAD; NADH; Oleoyl-CoA; PA(16:0/14:0); PG(16:0/16:0); PGP(16:0/14:0); Phosphate; Pyrophosphate; Tetradecanoyl-CoA ; Water

Summary
Cardiolipin (CL) is an important component of the inner mitochondrial membrane where it constitutes about 20% of the total lipid composition. It is essential for the optimal function of numerous enzymes that are involved in mitochondrial energy metabolism (Wikipedia). Cardiolipin biosynthesis occurs mainly in the mitochondria, but there also exists an alternative synthesis route for CDP-diacylglycerol that takes place in the endoplasmic reticulum. This second route may supplement this pathway. All membrane-localized enzymes are coloured dark green in the image. First, dihydroxyacetone phosphate (or glycerone phosphate) from glycolysis is used by the cytosolic enzyme glycerol-3-phosphate dehydrogenase [NAD(+)] to synthesize sn-glycerol 3-phosphate. Second, the mitochondrial outer membrane enzyme glycerol-3-phosphate acyltransferase esterifies an acyl-group to the sn-1 position of sn-glycerol 3-phosphate to form 1-acyl-sn-glycerol 3-phosphate (lysophosphatidic acid or LPA). Third, the enzyme 1-acyl-sn-glycerol-3-phosphate acyltransferase converts LPA into phosphatidic acid (PA or 1,2-diacyl-sn-glycerol 3-phosphate) by esterifying an acyl-group to the sn-2 position of the glycerol backbone. PA is then transferred to the inner mitochondrial membrane to continue cardiolipin synthesis. Fourth, magnesium-dependent phosphatidate cytidylyltransferase catalyzes the conversion of PA into CDP-diacylglycerol. Fifth, CDP-diacylglycerol--glycerol-3-phosphate 3-phosphatidyltransferase synthesizes phosphatidylglycerophosphate (PGP). Sixth, phosphatidylglycerophosphatase and protein-tyrosine phosphatase dephosphorylates PGP to form phosphatidylglycerol (PG). Last, cardiolipin synthase catalyzes the synthesis of cardiolipin by transferring a phosphatidyl group from a second CDP-diacylglycerol to PG. It requires a divalent metal cation cofactor.

References
PMID 16678169, PMID 21173190, PMID 22409430, PMID 16460752, PMID 24549054, PMID 7772607, PMID 14702039, PMID 17974005